Arginine and proline metabolism in an organism or community that the file does not name
Subsystem of SRR9274786.asm1 (Gibbons-Lab/2021_microbiome_course_data), a genome-scale metabolic model of an organism or community that the file does not name. It holds 31 reactions and 20 genes.
The model file names no subsystems; reactions are grouped by the subsystem or pathway that their identifiers have in BiGG, VMH, KEGG or MetaCyc, so a group may be only a fragment of its pathway.

1. 4-aminobutyrate transaminase (ABTA), EC 2.6.1.19
   4-Aminobutanoate + 2-Oxoglutarate -> L-Glutamate + Succinic semialdehyde  (cytosol)
   Genes: k141_156_6 or k141_375_16
   Rhea 23352, 23353; KEGG R01648; MetaNetX MNXR95186

2. N-acetylglutamate synthase (ACGS), EC 2.3.1.1
   Acetyl-CoA + L-Glutamate -> N-Acetyl-L-glutamate + CoA + H+  (cytosol)
   Genes: k141_395_13
   Rhea 24292, 24293; KEGG R00259; MetaNetX MNXR95259

3. Acetylglutamate kinase (ACGK), EC 2.7.2.8
   N-Acetyl-L-glutamate + ATP -> N-Acetyl-L-glutamyl 5-phosphate + ADP  (cytosol)
   Genes: k141_190_83
   Rhea 14629, 14630; KEGG R02649; MetaNetX MNXR95256

4. N-acetyl-g-glutamyl-phosphate reductase (AGPR), EC 1.2.1.38
   N-Acetyl-L-glutamate 5-semialdehyde + NADP+ + Phosphate <-> N-Acetyl-L-glutamyl 5-phosphate + H+ + NADPH  (cytosol)
   Genes: k141_375_14
   Rhea 21588, 21589; KEGG R03443; MetaNetX MNXR95530

5. Acetylornithine transaminase (ACOTA), EC 2.6.1.11
   N2-Acetyl-L-ornithine + 2-Oxoglutarate <-> N-Acetyl-L-glutamate 5-semialdehyde + L-Glutamate  (cytosol)
   Genes: k141_375_16
   Rhea 18049, 18050; KEGG R02283; MetaNetX MNXR95388

6. N-acetylornithine deacetylase (NACODA)
   N-Acetyl-L-glutamate 5-semialdehyde + H2O -> Acetate + L-Glutamate 5-semialdehyde  (cytosol)
   Genes: k141_248_23
   Rhea 30503, 30504; MetaNetX MNXR101860

7. L-glutamate 5-semialdehyde dehydratase (spontaneous) (G5SADs)
   L-Glutamate 5-semialdehyde -> 1-Pyrroline-5-carboxylate + H2O + H+  (cytosol)
   Genes: none (spontaneous)
   Rhea 28234, 28235; KEGG R03314; MetaNetX MNXR99897

8. Pyrroline-5-carboxylate reductase (P5CR), EC 1.5.1.2
   1-Pyrroline-5-carboxylate + 2 H+ + NADPH -> NADP+ + L-Proline  (cytosol)
   Genes: k141_407_18
   Rhea 14109, 14110; KEGG R01251; MetaNetX MNXR102302

9. Pyrroline-5-carboxylate reductase(nadh) (P5CRx), EC 1.5.1.2, 1.5.99.8
   1-Pyrroline-5-carboxylate + 2 H+ + NADH -> NAD+ + L-Proline  (cytosol)
   Genes: k141_407_18
   Rhea 14105, 14106; KEGG R01248; MetaNetX MNXR102303

10. Ornithine transaminase (ORNTA), EC 2.6.1.13
   2-Oxoglutarate + Ornithine <-> L-Glutamate 5-semialdehyde + L-Glutamate  (cytosol)
   Genes: k141_375_16
   Rhea 25160, 25161; KEGG R00667; MetaNetX MNXR102220

11. Glutamate 5-kinase (GLU5K), EC 2.7.2.11
   ATP + L-Glutamate -> ADP + L-Glutamate 5-phosphate  (cytosol)
   Genes: k141_381_4 or k141_381_5
   Rhea 14877, 14878; KEGG R00239; MetaNetX MNXR100277

12. Glutamate-5-semialdehyde dehydrogenase (G5SD), EC 1.2.1.41
   L-Glutamate 5-phosphate + H+ + NADPH -> L-Glutamate 5-semialdehyde + NADP+ + Phosphate  (cytosol)
   Genes: k141_381_5
   Rhea 19541, 19542; KEGG R03313; MetaNetX MNXR99896

13. Glutamate 5 semialdehyde dehydrogenase (G5SD2), EC 1.2.1.41
   L-Glutamate 5-phosphate + H+ + NADH -> L-Glutamate 5-semialdehyde + NAD+ + Phosphate  (cytosol)
   Genes: k141_381_5
   MetaNetX MNXR99898

14. Acetylornithine deacetylase (ACODA), EC 3.5.1.14, 3.5.1.16
   N2-Acetyl-L-ornithine + H2O -> Acetate + Ornithine  (cytosol)
   Genes: k141_248_23
   Rhea 15941, 15942; KEGG R00669; MetaNetX MNXR95377

15. Ornithine carbamoyltransferase (OCBT), EC 2.1.3.3
   Carbamoyl phosphate + Ornithine <-> L-Citrulline + H+ + Phosphate  (cytosol)
   Genes: k141_381_6
   Rhea 19513, 19514; KEGG R01398; MetaNetX MNXR102137

16. Argininosuccinate synthase (ARGSS), EC 6.3.4.5
   L-Aspartate + ATP + L-Citrulline -> AMP + N(omega)-(L-Arginino)succinate + H+ + Diphosphate  (cytosol)
   Genes: k141_25_2 or k141_375_13
   Rhea 10932, 10933; KEGG R01954; MetaNetX MNXR138060

17. Argininosuccinate lyase (ARGSL), EC 4.3.2.1
   N(omega)-(L-Arginino)succinate <-> L-Arginine + Fumarate  (cytosol)
   Genes: k141_25_2
   Rhea 24020, 24021; KEGG R01086; MetaNetX MNXR138059

18. Arginine decarboxylase (ARGDC), EC 4.1.1.19
   L-Arginine + H+ -> Agmatine + CO2  (cytosol)
   Genes: k141_190_84
   Rhea 17641, 17642; KEGG R00566; MetaNetX MNXR95940

19. L Arginine pyruvate transaminase (ARUH), EC 2.6.1.84
   L-Arginine + Pyruvate <-> 2-Oxoarginine + L-Alanine  (cytosol)
   Genes: k141_173_15
   Rhea 13833, 13834; KEGG R08197; MetaNetX MNXR96038

20. Aminopeptidase (pro-gly) (AMPTASEPG)
   H2O + L-Prolinylglycine -> Glycine + L-Proline  (cytosol)
   Genes: k141_224_22 or k141_30_4
   Rhea 28799, 28800; MetaNetX MNXR95829

21. Arginine decarboxylase (ARGDCpp), EC 4.1.1.19
   L-Arginine + H+ -> Agmatine + CO2  (periplasm)
   Genes: k141_190_84
   Rhea 17641, 17642; KEGG R00566; MetaNetX MNXR95940

22. Carbamoyl-phosphate synthase (glutamine-hydrolysing) (CBPS), EC 6.3.5.5
   2 ATP + L-Glutamine + H2O + Bicarbonate -> 2 ADP + Carbamoyl phosphate + L-Glutamate + 2 H+ + Phosphate  (cytosol)
   Genes: k141_305_4 or k141_305_5 or (k141_279_15 and k141_305_4) or (k141_305_4 and k141_305_5)
   Rhea 18633, 18634; KEGG R00575; MetaNetX MNXR96485

23. L hydroxyproline reductase  NADP (HPROb), EC 1.5.1.12, 1.5.1.2
   L 1 Pyrroline 3 hydroxy 5 carboxylate + 2 H+ + NADPH <-> Trans 4 Hydroxy L proline + NADP+  (cytosol)
   KEGG R03293; MetaNetX MNXR100699

24. 5-methylthioribose kinase (MTRK), EC 2.7.1.100
   5-Methylthio-D-ribose + ATP -> 5-Methylthio-5-deoxy-D-ribose 1-phosphate + ADP + H+  (cytosol)
   Rhea 22312, 22313; KEGG R04143; MetaNetX MNXR101760

25. 5-methylthioribose-1-phosphate isomerase (MTRI), EC 5.3.1.23
   5-Methylthio-5-deoxy-D-ribose 1-phosphate <-> 5-Methylthio-5-deoxy-D-ribulose 1-phosphate  (cytosol)
   Rhea 19989, 19990; KEGG R04420; MetaNetX MNXR101759

26. 5-Methylthio-5-deoxy-D-ribulose 1-phosphate dehydratase (MDRPD), EC 4.2.1.109
   5-Methylthio-5-deoxy-D-ribulose 1-phosphate -> 2,3-diketo-5-methylthio-1-phosphopentane + H2O  (cytosol)
   Rhea 15549, 15550; KEGG R07392; MetaNetX MNXR125830

27. Putrescine Transaminase (PTRCTA), EC 2.6.1.29, 2.6.1.82
   2-Oxoglutarate + Putrescine -> 4-Aminobutanal + L-Glutamate  (cytosol)
   Genes: k141_375_16
   Rhea 23816, 23817; KEGG R01155; MetaNetX MNXR103337

28. PY5CCR
   L 1 Pyrroline 3 hydroxy 5 carboxylate + NADH + 2 H+ -> Trans 4 Hydroxy L proline + NAD+  (cytosol)
   Genes: k141_407_18

29. PY5CCR2
   L 1 Pyrroline 3 hydroxy 5 carboxylate + NADPH + 2 H+ -> Trans 4 Hydroxy L proline + NADP+  (cytosol)
   Genes: k141_407_18

30. PY5CDHE
   L 1 Pyrroline 3 hydroxy 5 carboxylate + 2 H2O + NADP+ -> L erythro 4 Hydroxyglutamate + H+ + NADPH  (cytosol)

31. L erythro 4 Hydroxyglutamate2 oxoglutarate aminotransferase (EHGLAT), EC 2.6.1.23
   2-Oxoglutarate + L erythro 4 Hydroxyglutamate -> 4 Hydroxy 2 oxoglutarate + L-Glutamate  (cytosol)
   Genes: k141_173_15 or k141_395_16
   MetaNetX MNXR97908

Genes: k141_156_6, k141_375_16, k141_190_83, k141_395_13, k141_248_23, k141_375_14, k141_224_22, k141_30_4, k141_190_84, k141_25_2, k141_375_13, k141_173_15, k141_305_4, k141_305_5, k141_279_15, k141_395_16, k141_381_5, k141_381_4, k141_381_6, k141_407_18